Pathway: ATP-dependent chromatin remodeling - Trypanosoma brucei gambiense
KEGG pathway tbg03082
Organism: Trypanosoma brucei gambiense (Eukaryotes > Protists > Euglenozoa > Kinetoplasts)
Projected from a reference pathway through KEGG orthologs, so not all of it need apply to this organism.
Class: Genetic Information Processing > Chromosome

Genes
TbgDal_II360: transcription activator, putative [K11654; EC 5.6.2.-]
TbgDal_X2000: histone deacetylase 1 [K06067; EC 3.5.1.98]
TbgDal_XI17500: histone deacetylase 2 [K06067; EC 3.5.1.98]
TbgDal_XI5810: cysteine peptidase, Clan CA, family C12,putative [K05610; EC 3.4.19.12]
TbgDal_IV1100: ruvB-like DNA helicase, putative [K04499; EC 5.6.2.4]
TbgDal_IV1920: ATP-dependent DNA helicase, putative [K11338; EC 5.6.2.3]
TbgDal_VII3220: histone H2A, putative [K11251]
TbgDal_VII3230: histone H2A, putative [K11251]
TbgDal_VII3240: histone H2A, putative [K11251]
TbgDal_VII3250: histone H2A, putative [K11251]
TbgDal_VII3260: histone H2A, putative [K11251]
TbgDal_VII7350: histone H2A, putative [K11251]
TbgDal_XI7090: hypothetical protein, conserved [K11663]
TbgDal_VII5160: histone acetyltransferase, putative [K11304; EC 2.3.1.48]
TbgDal_X10120: acetyltransferase, putative [K11304; EC 2.3.1.48]
